One subsystem of AUG25_reduced_model_CF_ZeLa_P6_Bio17 (LewisLabUCSD/iCHO3K), a genome-scale metabolic model of an organism or community that the file does not name: 821 reactions and 175 genes (part 2 of 5).

177. Y+LAT2 Utilized transport
   l-proline [cytosol] + sodium [extracellular space] + l-asparagine [extracellular space] => l-asparagine [cytosol] + sodium [cytosol] + l-proline [extracellular space]
   Genes: Slc7a6 and Slc3a2

178. Y+LAT2 Utilized transport
   l-asparagine [cytosol] + sodium [extracellular space] + l-valine [extracellular space] => l-valine [cytosol] + sodium [cytosol] + l-asparagine [extracellular space]
   Genes: Slc7a6 and Slc3a2

179. Y+LAT2 Utilized transport
   l-valine [cytosol] + sodium [extracellular space] + l-asparagine [extracellular space] => l-asparagine [cytosol] + sodium [cytosol] + l-valine [extracellular space]
   Genes: Slc7a6 and Slc3a2

180. Y+LAT2 Utilized transport
   l-asparagine [cytosol] + sodium [extracellular space] + l-homoserine [extracellular space] => l-homoserine [cytosol] + sodium [cytosol] + l-asparagine [extracellular space]
   Genes: Slc7a6 and Slc3a2

181. Y+LAT2 Utilized transport
   l-homoserine [cytosol] + sodium [extracellular space] + l-asparagine [extracellular space] => l-asparagine [cytosol] + sodium [cytosol] + l-homoserine [extracellular space]
   Genes: Slc7a6 and Slc3a2

182. Y+LAT2 Utilized transport
   l-asparagine [cytosol] + sodium [extracellular space] + l-isoleucine [extracellular space] => l-isoleucine [cytosol] + sodium [cytosol] + l-asparagine [extracellular space]
   Genes: Slc7a6 and Slc3a2

183. Y+LAT2 Utilized transport
   l-isoleucine [cytosol] + sodium [extracellular space] + l-asparagine [extracellular space] => l-asparagine [cytosol] + sodium [cytosol] + l-isoleucine [extracellular space]
   Genes: Slc7a6 and Slc3a2

184. Amino Acid-Polyamine-Organocation (APC) TCDB:2.A.3.8.15
   l-asparagine [cytosol] + l-lysinium(1+) [extracellular space] => l-lysinium(1+) [cytosol] + l-asparagine [extracellular space]
   Genes: (Slc7a6 or Slc7a9) and Slc3a2

185. Y+LAT2 Utilized transport
   l-lysinium(1+) [cytosol] + sodium [extracellular space] + l-asparagine [extracellular space] => l-asparagine [cytosol] + sodium [cytosol] + l-lysinium(1+) [extracellular space]
   Genes: Slc7a6 and Slc3a2

186. Amino Acid-Polyamine-Organocation (APC) TCDB:2.A.3.8.15
   l-asparagine [cytosol] + ornithine [extracellular space] => ornithine [cytosol] + l-asparagine [extracellular space]
   Genes: (Slc7a6 or Slc7a9) and Slc3a2

187. Y+LAT2 Utilized transport
   ornithine [cytosol] + sodium [extracellular space] + l-asparagine [extracellular space] => l-asparagine [cytosol] + ornithine [extracellular space] + sodium [cytosol]
   Genes: Slc7a6 and Slc3a2

188. Amino Acid-Polyamine-Organocation (APC) TCDB:2.A.3.8.15
   l-asparagine [cytosol] + l-histidine [extracellular space] => l-histidine [cytosol] + l-asparagine [extracellular space]
   Genes: (Slc7a6 or Slc7a9) and Slc3a2

189. Y+LAT2 Utilized transport
   l-histidine [cytosol] + sodium [extracellular space] + l-asparagine [extracellular space] => l-asparagine [cytosol] + sodium [cytosol] + l-histidine [extracellular space]
   Genes: Slc7a6 and Slc3a2

190. Amino Acid-Polyamine-Organocation (APC) TCDB:2.A.3.8.15
   l-asparagine [cytosol] + l-citrulline [extracellular space] => l-citrulline [cytosol] + l-asparagine [extracellular space]
   Genes: (Slc7a6 or Slc7a9) and Slc3a2

191. Y+LAT2 Utilized transport
   l-citrulline [cytosol] + sodium [extracellular space] + l-asparagine [extracellular space] => l-asparagine [cytosol] + sodium [cytosol] + l-citrulline [extracellular space]
   Genes: Slc7a6 and Slc3a2

192. Y+LAT2 Utilized transport
   l-citrulline [cytosol] + l-lysinium(1+) [extracellular space] <=> l-lysinium(1+) [cytosol] + l-citrulline [extracellular space]
   Genes: Slc7a6 and Slc3a2

193. Y+LAT2 Utilized transport
   l-citrulline [cytosol] + l-histidine [extracellular space] <=> l-histidine [cytosol] + l-citrulline [extracellular space]
   Genes: Slc7a6 and Slc3a2

194. Amino Acid-Polyamine-Organocation (APC) TCDB:2.A.3.8.15
   glycine [cytosol] + l-citrulline [extracellular space] => l-citrulline [cytosol] + glycine [extracellular space]
   Genes: (Slc7a6 or Slc7a9) and Slc3a2

195. Y+LAT2 Utilized transport
   l-citrulline [cytosol] + glycine [extracellular space] + sodium [extracellular space] => glycine [cytosol] + sodium [cytosol] + l-citrulline [extracellular space]
   Genes: Slc7a6 and Slc3a2

196. Amino Acid-Polyamine-Organocation (APC) TCDB:2.A.3.8.15
   l-glutamine [cytosol] + l-citrulline [extracellular space] => l-citrulline [cytosol] + l-glutamine [extracellular space]
   Genes: (Slc7a6 or Slc7a9) and Slc3a2

197. Y+LAT2 Utilized transport
   l-citrulline [cytosol] + sodium [extracellular space] + l-alanine [extracellular space] => l-alanine [cytosol] + sodium [cytosol] + l-citrulline [extracellular space]
   Genes: Slc7a6 and Slc3a2

198. Amino Acid-Polyamine-Organocation (APC) TCDB:2.A.3.8.15
   l-serine [cytosol] + l-citrulline [extracellular space] => l-citrulline [cytosol] + l-serine [extracellular space]
   Genes: (Slc7a6 or Slc7a9) and Slc3a2

199. Y+LAT2 Utilized transport
   l-citrulline [cytosol] + sodium [extracellular space] + l-glutamine [extracellular space] => l-glutamine [cytosol] + sodium [cytosol] + l-citrulline [extracellular space]
   Genes: Slc7a6 and Slc3a2

200. Amino Acid-Polyamine-Organocation (APC) TCDB:2.A.3.8.15
   l-methionine [cytosol] + l-citrulline [extracellular space] => l-citrulline [cytosol] + l-methionine [extracellular space]
   Genes: (Slc7a6 or Slc7a9) and Slc3a2

201. Y+LAT2 Utilized transport
   l-citrulline [cytosol] + sodium [extracellular space] + l-serine [extracellular space] => l-serine [cytosol] + sodium [cytosol] + l-citrulline [extracellular space]
   Genes: Slc7a6 and Slc3a2

202. Amino Acid-Polyamine-Organocation (APC) TCDB:2.A.3.8.15
   l-tryptophan [cytosol] + l-citrulline [extracellular space] => l-citrulline [cytosol] + l-tryptophan [extracellular space]
   Genes: (Slc7a6 or Slc7a9) and Slc3a2

203. Y+LAT2 Utilized transport
   l-citrulline [cytosol] + sodium [extracellular space] + l-methionine [extracellular space] => l-methionine [cytosol] + sodium [cytosol] + l-citrulline [extracellular space]
   Genes: Slc7a6 and Slc3a2

204. Amino Acid-Polyamine-Organocation (APC) TCDB:2.A.3.8.15
   l-phenylalanine [cytosol] + l-citrulline [extracellular space] => l-citrulline [cytosol] + l-phenylalanine [extracellular space]
   Genes: (Slc7a6 or Slc7a9) and Slc3a2

205. Y+LAT2 Utilized transport
   l-citrulline [cytosol] + sodium [extracellular space] + l-tryptophan [extracellular space] => l-tryptophan [cytosol] + sodium [cytosol] + l-citrulline [extracellular space]
   Genes: Slc7a6 and Slc3a2

206. Amino Acid-Polyamine-Organocation (APC) TCDB:2.A.3.8.15
   l-tyrosine [cytosol] + l-citrulline [extracellular space] => l-citrulline [cytosol] + l-tyrosine [extracellular space]
   Genes: (Slc7a6 or Slc7a9) and Slc3a2

207. Y+LAT2 Utilized transport
   l-citrulline [cytosol] + sodium [extracellular space] + l-phenylalanine [extracellular space] => l-phenylalanine [cytosol] + sodium [cytosol] + l-citrulline [extracellular space]
   Genes: Slc7a6 and Slc3a2

208. Amino Acid-Polyamine-Organocation (APC) TCDB:2.A.3.8.15
   l-cysteine [cytosol] + l-citrulline [extracellular space] => l-citrulline [cytosol] + l-cysteine [extracellular space]
   Genes: (Slc7a6 or Slc7a9) and Slc3a2

209. Y+LAT2 Utilized transport
   l-citrulline [cytosol] + sodium [extracellular space] + l-tyrosine [extracellular space] => l-tyrosine [cytosol] + sodium [cytosol] + l-citrulline [extracellular space]
   Genes: Slc7a6 and Slc3a2

210. Amino Acid-Polyamine-Organocation (APC) TCDB:2.A.3.8.15
   l-leucine [cytosol] + l-citrulline [extracellular space] => l-citrulline [cytosol] + l-leucine [extracellular space]
   Genes: (Slc7a6 or Slc7a9) and Slc3a2

211. Y+LAT2 Utilized transport
   l-citrulline [cytosol] + l-cysteine [extracellular space] + sodium [extracellular space] => l-cysteine [cytosol] + sodium [cytosol] + l-citrulline [extracellular space]
   Genes: Slc7a6 and Slc3a2

212. Amino Acid-Polyamine-Organocation (APC) TCDB:2.A.3.8.15
   l-proline [cytosol] + l-citrulline [extracellular space] => l-citrulline [cytosol] + l-proline [extracellular space]
   Genes: (Slc7a6 or Slc7a9) and Slc3a2

213. Y+LAT2 Utilized transport
   l-citrulline [cytosol] + l-leucine [extracellular space] + sodium [extracellular space] => l-leucine [cytosol] + sodium [cytosol] + l-citrulline [extracellular space]
   Genes: Slc7a6 and Slc3a2

214. Amino Acid-Polyamine-Organocation (APC) TCDB:2.A.3.8.15
   l-valine [cytosol] + l-citrulline [extracellular space] => l-citrulline [cytosol] + l-valine [extracellular space]
   Genes: (Slc7a6 or Slc7a9) and Slc3a2

215. Y+LAT2 Utilized transport
   l-citrulline [cytosol] + sodium [extracellular space] + l-proline [extracellular space] => l-proline [cytosol] + sodium [cytosol] + l-citrulline [extracellular space]
   Genes: Slc7a6 and Slc3a2

216. Amino Acid-Polyamine-Organocation (APC) TCDB:2.A.3.8.15
   l-threonine [cytosol] + l-citrulline [extracellular space] => l-citrulline [cytosol] + l-threonine [extracellular space]
   Genes: (Slc7a6 or Slc7a9) and Slc3a2

217. Y+LAT2 Utilized transport
   l-citrulline [cytosol] + sodium [extracellular space] + l-valine [extracellular space] => l-valine [cytosol] + sodium [cytosol] + l-citrulline [extracellular space]
   Genes: Slc7a6 and Slc3a2

218. Amino Acid-Polyamine-Organocation (APC) TCDB:2.A.3.8.15
   l-homoserine [cytosol] + l-citrulline [extracellular space] => l-citrulline [cytosol] + l-homoserine [extracellular space]
   Genes: (Slc7a6 or Slc7a9) and Slc3a2

219. Y+LAT2 Utilized transport
   l-citrulline [cytosol] + sodium [extracellular space] + l-threonine [extracellular space] => l-threonine [cytosol] + sodium [cytosol] + l-citrulline [extracellular space]
   Genes: Slc7a6 and Slc3a2

220. Amino Acid-Polyamine-Organocation (APC) TCDB:2.A.3.8.15
   l-isoleucine [cytosol] + l-citrulline [extracellular space] => l-citrulline [cytosol] + l-isoleucine [extracellular space]
   Genes: (Slc7a6 or Slc7a9) and Slc3a2

221. Y+LAT2 Utilized transport
   l-citrulline [cytosol] + sodium [extracellular space] + l-homoserine [extracellular space] => l-homoserine [cytosol] + sodium [cytosol] + l-citrulline [extracellular space]
   Genes: Slc7a6 and Slc3a2

222. Amino Acid-Polyamine-Organocation (APC) TCDB:2.A.3.8.1
   l-homoserine [cytosol] + glycine [extracellular space] <=> glycine [cytosol] + l-homoserine [extracellular space]
   Genes: Slc7a5

223. glycine reversible transport via sodium and chloride symport (2:1:1)
   glycine [extracellular space] + 2 sodium [extracellular space] + chloride [extracellular space] <=> glycine [cytosol] + 2 sodium [cytosol] + chloride [cytosol]
   Genes: (Slc6a18 and Cltrn) or (Slc6a18 and Ace2) or Slc6a9

224. K+-Cl- cotransporter (NH4+)
   ammonium [extracellular space] + chloride [extracellular space] <=> ammonium [cytosol] + chloride [cytosol]
   Genes: Slc12a4 or Slc12a7 or Slc12a6 or Slc12a5

225. K+-Cl- cotransport
   potassium [extracellular space] + chloride [extracellular space] <=> potassium [cytosol] + chloride [cytosol]
   Genes: Slc12a7 or Slc12a5 or Slc12a6 or Slc12a4

226. sulfate transport via chloride countertransport (2:2)
   sulfate [extracellular space] + 2 chloride [cytosol] => sulfate [cytosol] + 2 chloride [extracellular space]
   Genes: Slc26a1 or Slc26a2 or Slc26a7 or Slc26a8 or Slc26a9 or Slc26a11

227. L-aspartate transport via Na, H symport and K antiport
   H+ [extracellular space] + 3 sodium [extracellular space] + potassium [cytosol] + l-aspartate(1-) [extracellular space] => l-aspartate(1-) [cytosol] + H+ [cytosol] + 3 sodium [cytosol] + potassium [extracellular space]
   Genes: Slc1a1 or Slc1a2 or Slc1a3 or Slc1a6 or Slc1a7

228. Na+/K+ exchanging ATPase, EC 3.6.3.9
   atp c10h12n5o13p3 [cytosol] + h2o [cytosol] + 3 sodium [cytosol] + 2 potassium [extracellular space] => H+ [cytosol] + phosphate [cytosol] + adp c10h12n5o10p2 [cytosol] + 3 sodium [extracellular space] + 2 potassium [cytosol]
   Genes: (Atp1b1 and Atp1a3) or (Atp1b1 and Atp1a4) or (Atp1b1 and Atp1a2) or (Atp1b1 and Atp1a1) or (Atp1b2 and Atp1a3) or (Atp1b2 and Atp1a4) or (Atp1b2 and Atp1a2) or (Atp1b2 and Atp1a1) or (Atp1b3 and Atp1a3) or (Atp1b3 and Atp1a4) or (Atp1b3 and Atp1a2) or (Atp1b3 and Atp1a1)

229. Amino Acid-Polyamine-Organocation (APC) TCDB:2.A.3.8.1
   l-glutamine [cytosol] + glycine [extracellular space] <=> glycine [cytosol] + l-glutamine [extracellular space]
   Genes: Slc7a5

230. L-cysteine/L-glutamine Na-dependent exchange (Gln-L in)
   l-cysteine [cytosol] + sodium [extracellular space] + l-glutamine [extracellular space] => l-glutamine [cytosol] + l-cysteine [extracellular space] + sodium [cytosol]
   Genes: Slc1a5

231. L-cysteine/L-glutamine Na-dependent exchange (Cys-L in)
   l-glutamine [cytosol] + l-cysteine [extracellular space] + sodium [extracellular space] => l-cysteine [cytosol] + sodium [cytosol] + l-glutamine [extracellular space]
   Genes: Slc1a5

232. L-serine/L-cysteine Na-dependent exchange (Ser-L in)
   l-cysteine [cytosol] + sodium [extracellular space] + l-serine [extracellular space] => l-serine [cytosol] + l-cysteine [extracellular space] + sodium [cytosol]
   Genes: Slc1a5

233. L-serine/L-cysteine Na-dependent exchange (Cys-L in)
   l-serine [cytosol] + l-cysteine [extracellular space] + sodium [extracellular space] => l-cysteine [cytosol] + sodium [cytosol] + l-serine [extracellular space]
   Genes: Slc1a5

234. L-cysteine/L-threonine Na-dependent exchange (Thr-L in)
   l-cysteine [cytosol] + sodium [extracellular space] + l-threonine [extracellular space] => l-threonine [cytosol] + l-cysteine [extracellular space] + sodium [cytosol]
   Genes: Slc1a5

235. L-cysteine/L-threonine Na-dependent exchange (Cys-L in)
   l-threonine [cytosol] + l-cysteine [extracellular space] + sodium [extracellular space] => l-cysteine [cytosol] + sodium [cytosol] + l-threonine [extracellular space]
   Genes: Slc1a5

236. Amino Acid-Polyamine-Organocation (APC) TCDB:2.A.3.8.1
   l-cysteine [cytosol] + l-serine [extracellular space] <=> l-serine [cytosol] + l-cysteine [extracellular space]
   Genes: Slc7a5

237. Amino Acid-Polyamine-Organocation (APC) TCDB:2.A.3.8.1
   l-cysteine [cytosol] + l-tryptophan [extracellular space] <=> l-tryptophan [cytosol] + l-cysteine [extracellular space]
   Genes: Slc7a5

238. Amino Acid-Polyamine-Organocation (APC) TCDB:2.A.3.8.1
   l-cysteine [cytosol] + l-tyrosine [extracellular space] <=> l-tyrosine [cytosol] + l-cysteine [extracellular space]
   Genes: Slc7a5

239. Amino Acid-Polyamine-Organocation (APC) TCDB:2.A.3.8.1
   l-leucine [cytosol] + l-cysteine [extracellular space] <=> l-cysteine [cytosol] + l-leucine [extracellular space]
   Genes: Slc7a5 and Slc3a2

240. Amino Acid-Polyamine-Organocation (APC) TCDB:2.A.3.8.1
   l-proline [cytosol] + l-cysteine [extracellular space] <=> l-cysteine [cytosol] + l-proline [extracellular space]
   Genes: Slc7a5 and Slc3a2

241. Amino Acid-Polyamine-Organocation (APC) TCDB:2.A.3.8.1
   l-valine [cytosol] + l-cysteine [extracellular space] <=> l-cysteine [cytosol] + l-valine [extracellular space]
   Genes: Slc7a5 and Slc3a2

242. Amino Acid-Polyamine-Organocation (APC) TCDB:2.A.3.8.1
   l-threonine [cytosol] + l-cysteine [extracellular space] <=> l-cysteine [cytosol] + l-threonine [extracellular space]
   Genes: Slc7a5 and Slc3a2

243. Amino Acid-Polyamine-Organocation (APC) TCDB:2.A.3.8.1
   l-homoserine [cytosol] + l-cysteine [extracellular space] <=> l-cysteine [cytosol] + l-homoserine [extracellular space]
   Genes: Slc7a5 and Slc3a2

244. Amino Acid-Polyamine-Organocation (APC) TCDB:2.A.3.8.1
   l-isoleucine [cytosol] + l-cysteine [extracellular space] <=> l-cysteine [cytosol] + l-isoleucine [extracellular space]
   Genes: Slc7a5 and Slc3a2

245. Y+LAT2 Utilized transport
   l-cysteine [cytosol] + glycine [extracellular space] + sodium [extracellular space] => glycine [cytosol] + l-cysteine [extracellular space] + sodium [cytosol]
   Genes: Slc7a6 and Slc3a2

246. Y+LAT2 Utilized transport
   glycine [cytosol] + l-cysteine [extracellular space] + sodium [extracellular space] => l-cysteine [cytosol] + glycine [extracellular space] + sodium [cytosol]
   Genes: Slc7a6 and Slc3a2

247. Y+LAT2 Utilized transport
   l-cysteine [cytosol] + sodium [extracellular space] + l-methionine [extracellular space] => l-methionine [cytosol] + l-cysteine [extracellular space] + sodium [cytosol]
   Genes: Slc7a6 and Slc3a2

248. Y+LAT2 Utilized transport
   l-methionine [cytosol] + l-cysteine [extracellular space] + sodium [extracellular space] => l-cysteine [cytosol] + sodium [cytosol] + l-methionine [extracellular space]
   Genes: Slc7a6 and Slc3a2

249. Y+LAT2 Utilized transport
   l-cysteine [cytosol] + sodium [extracellular space] + l-tryptophan [extracellular space] => l-tryptophan [cytosol] + l-cysteine [extracellular space] + sodium [cytosol]
   Genes: Slc7a6 and Slc3a2

250. Y+LAT2 Utilized transport
   l-tryptophan [cytosol] + l-cysteine [extracellular space] + sodium [extracellular space] => l-cysteine [cytosol] + sodium [cytosol] + l-tryptophan [extracellular space]
   Genes: Slc7a6 and Slc3a2

251. Y+LAT2 Utilized transport
   l-cysteine [cytosol] + sodium [extracellular space] + l-phenylalanine [extracellular space] => l-phenylalanine [cytosol] + l-cysteine [extracellular space] + sodium [cytosol]
   Genes: Slc7a6 and Slc3a2

252. Y+LAT2 Utilized transport
   l-phenylalanine [cytosol] + l-cysteine [extracellular space] + sodium [extracellular space] => l-cysteine [cytosol] + sodium [cytosol] + l-phenylalanine [extracellular space]
   Genes: Slc7a6 and Slc3a2

253. Y+LAT2 Utilized transport
   l-cysteine [cytosol] + sodium [extracellular space] + l-tyrosine [extracellular space] => l-tyrosine [cytosol] + l-cysteine [extracellular space] + sodium [cytosol]
   Genes: Slc7a6 and Slc3a2

254. Y+LAT2 Utilized transport
   l-tyrosine [cytosol] + l-cysteine [extracellular space] + sodium [extracellular space] => l-cysteine [cytosol] + sodium [cytosol] + l-tyrosine [extracellular space]
   Genes: Slc7a6 and Slc3a2

255. Y+LAT2 Utilized transport
   l-cysteine [cytosol] + l-leucine [extracellular space] + sodium [extracellular space] => l-leucine [cytosol] + l-cysteine [extracellular space] + sodium [cytosol]
   Genes: Slc7a6 and Slc3a2

256. Y+LAT2 Utilized transport
   l-leucine [cytosol] + l-cysteine [extracellular space] + sodium [extracellular space] => l-cysteine [cytosol] + l-leucine [extracellular space] + sodium [cytosol]
   Genes: Slc7a6 and Slc3a2

257. Y+LAT2 Utilized transport
   l-cysteine [cytosol] + sodium [extracellular space] + l-proline [extracellular space] => l-proline [cytosol] + l-cysteine [extracellular space] + sodium [cytosol]
   Genes: Slc7a6 and Slc3a2

258. Y+LAT2 Utilized transport
   l-proline [cytosol] + l-cysteine [extracellular space] + sodium [extracellular space] => l-cysteine [cytosol] + sodium [cytosol] + l-proline [extracellular space]
   Genes: Slc7a6 and Slc3a2

259. Y+LAT2 Utilized transport
   l-cysteine [cytosol] + sodium [extracellular space] + l-valine [extracellular space] => l-valine [cytosol] + l-cysteine [extracellular space] + sodium [cytosol]
   Genes: Slc7a6 and Slc3a2

260. Y+LAT2 Utilized transport
   l-valine [cytosol] + l-cysteine [extracellular space] + sodium [extracellular space] => l-cysteine [cytosol] + sodium [cytosol] + l-valine [extracellular space]
   Genes: Slc7a6 and Slc3a2

261. Y+LAT2 Utilized transport
   l-cysteine [cytosol] + sodium [extracellular space] + l-homoserine [extracellular space] => l-homoserine [cytosol] + l-cysteine [extracellular space] + sodium [cytosol]
   Genes: Slc7a6 and Slc3a2

262. Y+LAT2 Utilized transport
   l-homoserine [cytosol] + l-cysteine [extracellular space] + sodium [extracellular space] => l-cysteine [cytosol] + sodium [cytosol] + l-homoserine [extracellular space]
   Genes: Slc7a6 and Slc3a2

263. Y+LAT2 Utilized transport
   l-cysteine [cytosol] + sodium [extracellular space] + l-isoleucine [extracellular space] => l-isoleucine [cytosol] + l-cysteine [extracellular space] + sodium [cytosol]
   Genes: Slc7a6 and Slc3a2

264. Y+LAT2 Utilized transport
   l-isoleucine [cytosol] + l-cysteine [extracellular space] + sodium [extracellular space] => l-cysteine [cytosol] + sodium [cytosol] + l-isoleucine [extracellular space]
   Genes: Slc7a6 and Slc3a2

265. Amino Acid-Polyamine-Organocation (APC) TCDB:2.A.3.8.15
   l-cysteine [cytosol] + l-lysinium(1+) [extracellular space] => l-lysinium(1+) [cytosol] + l-cysteine [extracellular space]
   Genes: (Slc7a6 or Slc7a9) and Slc3a2

266. Y+LAT2 Utilized transport
   l-lysinium(1+) [cytosol] + l-cysteine [extracellular space] + sodium [extracellular space] => l-cysteine [cytosol] + sodium [cytosol] + l-lysinium(1+) [extracellular space]
   Genes: Slc7a6 and Slc3a2

267. Amino Acid-Polyamine-Organocation (APC) TCDB:2.A.3.8.15
   ornithine [extracellular space] + l-cysteine [cytosol] => ornithine [cytosol] + l-cysteine [extracellular space]
   Genes: (Slc7a6 or Slc7a9) and Slc3a2

268. Y+LAT2 Utilized transport
   ornithine [cytosol] + l-cysteine [extracellular space] + sodium [extracellular space] => ornithine [extracellular space] + l-cysteine [cytosol] + sodium [cytosol]
   Genes: Slc7a6 and Slc3a2

269. Amino Acid-Polyamine-Organocation (APC) TCDB:2.A.3.8.15
   l-cysteine [cytosol] + l-histidine [extracellular space] => l-histidine [cytosol] + l-cysteine [extracellular space]
   Genes: (Slc7a6 or Slc7a9) and Slc3a2

270. Y+LAT2 Utilized transport
   l-histidine [cytosol] + l-cysteine [extracellular space] + sodium [extracellular space] => l-cysteine [cytosol] + sodium [cytosol] + l-histidine [extracellular space]
   Genes: Slc7a6 and Slc3a2

271. L-histidine transport in via sodium symport
   sodium [extracellular space] + l-histidine [extracellular space] => l-histidine [cytosol] + sodium [cytosol]
   Genes: Slc38a1 or Slc38a2 or Slc38a4

272. L-histidine transport via diffusion and Transport of L-Histidine by y+ transporter (HISCAT1)
   l-histidine [extracellular space] <=> l-histidine [cytosol]
   Genes: Slc7a5 and Slc3a2

273. Y+LAT2 Utilized transport
   l-histidine [cytosol] + l-lysinium(1+) [extracellular space] <=> l-lysinium(1+) [cytosol] + l-histidine [extracellular space]
   Genes: Slc7a6 and Slc3a2

274. Y+LAT2 Utilized transport
   ornithine [extracellular space] + l-histidine [cytosol] <=> ornithine [cytosol] + l-histidine [extracellular space]
   Genes: Slc7a6 and Slc3a2

275. Amino Acid-Polyamine-Organocation (APC) TCDB:2.A.3.8.15
   glycine [cytosol] + l-histidine [extracellular space] => l-histidine [cytosol] + glycine [extracellular space]
   Genes: (Slc7a6 or Slc7a9) and Slc3a2

276. glycine transport via sodium symport
   glycine [extracellular space] + sodium [extracellular space] => glycine [cytosol] + sodium [cytosol]
   Genes: Slc38a1 or Slc38a2 or Slc38a4

277. Amino Acid-Polyamine-Organocation (APC) TCDB:2.A.3.8.1
   l-methionine [cytosol] + glycine [extracellular space] <=> glycine [cytosol] + l-methionine [extracellular space]
   Genes: Slc7a5

278. Amino Acid-Polyamine-Organocation (APC) TCDB:2.A.3.8.1
   l-tryptophan [cytosol] + glycine [extracellular space] <=> glycine [cytosol] + l-tryptophan [extracellular space]
   Genes: Slc7a5

279. Amino Acid-Polyamine-Organocation (APC) TCDB:2.A.3.8.1
   l-tyrosine [cytosol] + glycine [extracellular space] <=> glycine [cytosol] + l-tyrosine [extracellular space]
   Genes: Slc7a5

280. Amino Acid-Polyamine-Organocation (APC) TCDB:2.A.3.8.1
   l-leucine [cytosol] + glycine [extracellular space] <=> glycine [cytosol] + l-leucine [extracellular space]
   Genes: Slc7a5

281. Amino Acid-Polyamine-Organocation (APC) TCDB:2.A.3.8.1
   l-proline [cytosol] + glycine [extracellular space] <=> glycine [cytosol] + l-proline [extracellular space]
   Genes: Slc7a5

282. Amino Acid-Polyamine-Organocation (APC) TCDB:2.A.3.8.1
   l-valine [cytosol] + glycine [extracellular space] <=> glycine [cytosol] + l-valine [extracellular space]
   Genes: Slc7a5

283. Amino Acid-Polyamine-Organocation (APC) TCDB:2.A.3.8.1
   l-isoleucine [cytosol] + glycine [extracellular space] <=> glycine [cytosol] + l-isoleucine [extracellular space]
   Genes: Slc7a5

284. Y+LAT2 Utilized transport
   glycine [cytosol] + sodium [extracellular space] + l-glutamine [extracellular space] => l-glutamine [cytosol] + glycine [extracellular space] + sodium [cytosol]
   Genes: Slc7a6 and Slc3a2

285. L-serine/L-glutamine Na-dependent exchange (Ser-L in)
   l-glutamine [cytosol] + sodium [extracellular space] + l-serine [extracellular space] => l-serine [cytosol] + sodium [cytosol] + l-glutamine [extracellular space]
   Genes: Slc1a5

286. L-serine/L-glutamine Na-dependent exchange (Gln-L in)
   l-serine [cytosol] + sodium [extracellular space] + l-glutamine [extracellular space] => l-glutamine [cytosol] + sodium [cytosol] + l-serine [extracellular space]
   Genes: Slc1a5

287. L-threonine/L-glutamine Na-dependent exchange (Thr-L in)
   l-glutamine [cytosol] + sodium [extracellular space] + l-threonine [extracellular space] => l-threonine [cytosol] + sodium [cytosol] + l-glutamine [extracellular space]
   Genes: Slc1a5

288. L-glutamine transport via sodium symport
   sodium [extracellular space] + l-glutamine [extracellular space] => l-glutamine [cytosol] + sodium [cytosol]
   Genes: Slc38a1 or Slc38a2 or Slc38a4

289. Amino Acid-Polyamine-Organocation (APC) TCDB:2.A.3.8.1
   l-methionine [cytosol] + l-glutamine [extracellular space] <=> l-glutamine [cytosol] + l-methionine [extracellular space]
   Genes: Slc7a5

290. Amino Acid-Polyamine-Organocation (APC) TCDB:2.A.3.8.1
   l-tryptophan [cytosol] + l-glutamine [extracellular space] <=> l-glutamine [cytosol] + l-tryptophan [extracellular space]
   Genes: Slc7a5

291. Amino Acid-Polyamine-Organocation (APC) TCDB:2.A.3.8.1
   l-tyrosine [cytosol] + l-glutamine [extracellular space] <=> l-glutamine [cytosol] + l-tyrosine [extracellular space]
   Genes: Slc7a5

292. Amino Acid-Polyamine-Organocation (APC) TCDB:2.A.3.8.1
   l-leucine [cytosol] + l-glutamine [extracellular space] <=> l-glutamine [cytosol] + l-leucine [extracellular space]
   Genes: Slc7a5

293. Amino Acid-Polyamine-Organocation (APC) TCDB:2.A.3.8.1
   l-proline [cytosol] + l-glutamine [extracellular space] <=> l-glutamine [cytosol] + l-proline [extracellular space]
   Genes: Slc7a5

294. Amino Acid-Polyamine-Organocation (APC) TCDB:2.A.3.8.1
   l-valine [cytosol] + l-glutamine [extracellular space] <=> l-glutamine [cytosol] + l-valine [extracellular space]
   Genes: Slc7a5

295. Amino Acid-Polyamine-Organocation (APC) TCDB:2.A.3.8.1
   l-homoserine [cytosol] + l-glutamine [extracellular space] <=> l-glutamine [cytosol] + l-homoserine [extracellular space]
   Genes: Slc7a5

296. Amino Acid-Polyamine-Organocation (APC) TCDB:2.A.3.8.1
   l-isoleucine [cytosol] + l-glutamine [extracellular space] <=> l-glutamine [cytosol] + l-isoleucine [extracellular space]
   Genes: Slc7a5

297. Y+LAT2 Utilized transport
   l-glutamine [cytosol] + glycine [extracellular space] + sodium [extracellular space] => glycine [cytosol] + sodium [cytosol] + l-glutamine [extracellular space]
   Genes: Slc7a6 and Slc3a2

298. L-threonine/L-glutamine Na-dependent exchange (Gln-L in)
   l-threonine [cytosol] + sodium [extracellular space] + l-glutamine [extracellular space] => l-glutamine [cytosol] + sodium [cytosol] + l-threonine [extracellular space]
   Genes: Slc1a5

299. Y+LAT2 Utilized transport
   l-glutamine [cytosol] + sodium [extracellular space] + l-methionine [extracellular space] => l-methionine [cytosol] + sodium [cytosol] + l-glutamine [extracellular space]
   Genes: Slc7a6 and Slc3a2

300. Y+LAT2 Utilized transport
   l-methionine [cytosol] + sodium [extracellular space] + l-glutamine [extracellular space] => l-glutamine [cytosol] + sodium [cytosol] + l-methionine [extracellular space]
   Genes: Slc7a6 and Slc3a2

301. Y+LAT2 Utilized transport
   l-glutamine [cytosol] + sodium [extracellular space] + l-tryptophan [extracellular space] => l-tryptophan [cytosol] + sodium [cytosol] + l-glutamine [extracellular space]
   Genes: Slc7a6 and Slc3a2

302. Y+LAT2 Utilized transport
   l-tryptophan [cytosol] + sodium [extracellular space] + l-glutamine [extracellular space] => l-glutamine [cytosol] + sodium [cytosol] + l-tryptophan [extracellular space]
   Genes: Slc7a6 and Slc3a2

303. Y+LAT2 Utilized transport
   l-glutamine [cytosol] + sodium [extracellular space] + l-phenylalanine [extracellular space] => l-phenylalanine [cytosol] + sodium [cytosol] + l-glutamine [extracellular space]
   Genes: Slc7a6 and Slc3a2

304. Y+LAT2 Utilized transport
   l-phenylalanine [cytosol] + sodium [extracellular space] + l-glutamine [extracellular space] => l-glutamine [cytosol] + sodium [cytosol] + l-phenylalanine [extracellular space]
   Genes: Slc7a6 and Slc3a2

305. Y+LAT2 Utilized transport
   l-glutamine [cytosol] + sodium [extracellular space] + l-tyrosine [extracellular space] => l-tyrosine [cytosol] + sodium [cytosol] + l-glutamine [extracellular space]
   Genes: Slc7a6 and Slc3a2

306. Y+LAT2 Utilized transport
   l-tyrosine [cytosol] + sodium [extracellular space] + l-glutamine [extracellular space] => l-glutamine [cytosol] + sodium [cytosol] + l-tyrosine [extracellular space]
   Genes: Slc7a6 and Slc3a2

307. Y+LAT2 Utilized transport
   l-glutamine [cytosol] + l-leucine [extracellular space] + sodium [extracellular space] => l-leucine [cytosol] + sodium [cytosol] + l-glutamine [extracellular space]
   Genes: Slc7a6 and Slc3a2

308. Y+LAT2 Utilized transport
   l-leucine [cytosol] + sodium [extracellular space] + l-glutamine [extracellular space] => l-glutamine [cytosol] + l-leucine [extracellular space] + sodium [cytosol]
   Genes: Slc7a6 and Slc3a2

309. Y+LAT2 Utilized transport
   l-glutamine [cytosol] + sodium [extracellular space] + l-proline [extracellular space] => l-proline [cytosol] + sodium [cytosol] + l-glutamine [extracellular space]
   Genes: Slc7a6 and Slc3a2

310. Y+LAT2 Utilized transport
   l-proline [cytosol] + sodium [extracellular space] + l-glutamine [extracellular space] => l-glutamine [cytosol] + sodium [cytosol] + l-proline [extracellular space]
   Genes: Slc7a6 and Slc3a2

311. Y+LAT2 Utilized transport
   l-glutamine [cytosol] + sodium [extracellular space] + l-valine [extracellular space] => l-valine [cytosol] + sodium [cytosol] + l-glutamine [extracellular space]
   Genes: Slc7a6 and Slc3a2

312. Y+LAT2 Utilized transport
   l-valine [cytosol] + sodium [extracellular space] + l-glutamine [extracellular space] => l-glutamine [cytosol] + sodium [cytosol] + l-valine [extracellular space]
   Genes: Slc7a6 and Slc3a2

313. Y+LAT2 Utilized transport
   l-glutamine [cytosol] + sodium [extracellular space] + l-homoserine [extracellular space] => l-homoserine [cytosol] + sodium [cytosol] + l-glutamine [extracellular space]
   Genes: Slc7a6 and Slc3a2

314. Y+LAT2 Utilized transport
   l-homoserine [cytosol] + sodium [extracellular space] + l-glutamine [extracellular space] => l-glutamine [cytosol] + sodium [cytosol] + l-homoserine [extracellular space]
   Genes: Slc7a6 and Slc3a2

315. Y+LAT2 Utilized transport
   l-glutamine [cytosol] + sodium [extracellular space] + l-isoleucine [extracellular space] => l-isoleucine [cytosol] + sodium [cytosol] + l-glutamine [extracellular space]
   Genes: Slc7a6 and Slc3a2

316. Y+LAT2 Utilized transport
   l-isoleucine [cytosol] + sodium [extracellular space] + l-glutamine [extracellular space] => l-glutamine [cytosol] + sodium [cytosol] + l-isoleucine [extracellular space]
   Genes: Slc7a6 and Slc3a2

317. Amino Acid-Polyamine-Organocation (APC) TCDB:2.A.3.8.15
   l-glutamine [cytosol] + l-lysinium(1+) [extracellular space] => l-lysinium(1+) [cytosol] + l-glutamine [extracellular space]
   Genes: (Slc7a6 or Slc7a9) and Slc3a2

318. Y+LAT2 Utilized transport
   l-lysinium(1+) [cytosol] + sodium [extracellular space] + l-glutamine [extracellular space] => l-glutamine [cytosol] + sodium [cytosol] + l-lysinium(1+) [extracellular space]
   Genes: Slc7a6 and Slc3a2

319. Amino Acid-Polyamine-Organocation (APC) TCDB:2.A.3.8.15
   l-glutamine [cytosol] + ornithine [extracellular space] => ornithine [cytosol] + l-glutamine [extracellular space]
   Genes: (Slc7a6 or Slc7a9) and Slc3a2

320. Y+LAT2 Utilized transport
   ornithine [cytosol] + sodium [extracellular space] + l-glutamine [extracellular space] => l-glutamine [cytosol] + ornithine [extracellular space] + sodium [cytosol]
   Genes: Slc7a6 and Slc3a2

321. Amino Acid-Polyamine-Organocation (APC) TCDB:2.A.3.8.15
   l-glutamine [cytosol] + l-histidine [extracellular space] => l-histidine [cytosol] + l-glutamine [extracellular space]
   Genes: (Slc7a6 or Slc7a9) and Slc3a2

322. Y+LAT2 Utilized transport
   l-histidine [cytosol] + sodium [extracellular space] + l-glutamine [extracellular space] => l-glutamine [cytosol] + sodium [cytosol] + l-histidine [extracellular space]
   Genes: Slc7a6 and Slc3a2

323. Amino Acid-Polyamine-Organocation (APC) TCDB:2.A.3.8.15
   l-serine [cytosol] + l-histidine [extracellular space] => l-histidine [cytosol] + l-serine [extracellular space]
   Genes: (Slc7a6 or Slc7a9) and Slc3a2

324. Y+LAT2 Utilized transport
   l-histidine [cytosol] + glycine [extracellular space] + sodium [extracellular space] => glycine [cytosol] + sodium [cytosol] + l-histidine [extracellular space]
   Genes: Slc7a6 and Slc3a2

325. Y+LAT2 Utilized transport
   glycine [cytosol] + sodium [extracellular space] + l-serine [extracellular space] => l-serine [cytosol] + glycine [extracellular space] + sodium [cytosol]
   Genes: Slc7a6 and Slc3a2

326. Y+LAT2 Utilized transport
   l-serine [cytosol] + glycine [extracellular space] + sodium [extracellular space] => glycine [cytosol] + sodium [cytosol] + l-serine [extracellular space]
   Genes: Slc7a6 and Slc3a2

327. Y+LAT2 Utilized transport
   glycine [cytosol] + sodium [extracellular space] + l-methionine [extracellular space] => l-methionine [cytosol] + glycine [extracellular space] + sodium [cytosol]
   Genes: Slc7a6 and Slc3a2

328. Y+LAT2 Utilized transport
   l-methionine [cytosol] + glycine [extracellular space] + sodium [extracellular space] => glycine [cytosol] + sodium [cytosol] + l-methionine [extracellular space]
   Genes: Slc7a6 and Slc3a2

329. Y+LAT2 Utilized transport
   glycine [cytosol] + sodium [extracellular space] + l-tryptophan [extracellular space] => l-tryptophan [cytosol] + glycine [extracellular space] + sodium [cytosol]
   Genes: Slc7a6 and Slc3a2

330. Y+LAT2 Utilized transport
   l-tryptophan [cytosol] + glycine [extracellular space] + sodium [extracellular space] => glycine [cytosol] + sodium [cytosol] + l-tryptophan [extracellular space]
   Genes: Slc7a6 and Slc3a2

331. Y+LAT2 Utilized transport
   glycine [cytosol] + sodium [extracellular space] + l-phenylalanine [extracellular space] => l-phenylalanine [cytosol] + glycine [extracellular space] + sodium [cytosol]
   Genes: Slc7a6 and Slc3a2

332. Y+LAT2 Utilized transport
   l-phenylalanine [cytosol] + glycine [extracellular space] + sodium [extracellular space] => glycine [cytosol] + sodium [cytosol] + l-phenylalanine [extracellular space]
   Genes: Slc7a6 and Slc3a2

333. Y+LAT2 Utilized transport
   glycine [cytosol] + sodium [extracellular space] + l-tyrosine [extracellular space] => l-tyrosine [cytosol] + glycine [extracellular space] + sodium [cytosol]
   Genes: Slc7a6 and Slc3a2

334. Y+LAT2 Utilized transport
   l-tyrosine [cytosol] + glycine [extracellular space] + sodium [extracellular space] => glycine [cytosol] + sodium [cytosol] + l-tyrosine [extracellular space]
   Genes: Slc7a6 and Slc3a2

335. Y+LAT2 Utilized transport
   glycine [cytosol] + l-leucine [extracellular space] + sodium [extracellular space] => l-leucine [cytosol] + glycine [extracellular space] + sodium [cytosol]
   Genes: Slc7a6 and Slc3a2

336. Y+LAT2 Utilized transport
   l-leucine [cytosol] + glycine [extracellular space] + sodium [extracellular space] => glycine [cytosol] + l-leucine [extracellular space] + sodium [cytosol]
   Genes: Slc7a6 and Slc3a2

337. Y+LAT2 Utilized transport
   glycine [cytosol] + sodium [extracellular space] + l-proline [extracellular space] => l-proline [cytosol] + glycine [extracellular space] + sodium [cytosol]
   Genes: Slc7a6 and Slc3a2

338. Y+LAT2 Utilized transport
   l-proline [cytosol] + glycine [extracellular space] + sodium [extracellular space] => glycine [cytosol] + sodium [cytosol] + l-proline [extracellular space]
   Genes: Slc7a6 and Slc3a2

339. Y+LAT2 Utilized transport
   glycine [cytosol] + sodium [extracellular space] + l-valine [extracellular space] => l-valine [cytosol] + glycine [extracellular space] + sodium [cytosol]
   Genes: Slc7a6 and Slc3a2

340. Y+LAT2 Utilized transport
   l-valine [cytosol] + glycine [extracellular space] + sodium [extracellular space] => glycine [cytosol] + sodium [cytosol] + l-valine [extracellular space]
   Genes: Slc7a6 and Slc3a2

Subsystem: TRANSPORT, EXTRACELLULAR